arsenate detoxification I in an organism or community that the file does not name
Subsystem of output_pathwaytools_ec042 (PaulineGHG/aucomana), a genome-scale metabolic model of an organism or community that the file does not name. It holds 3 reactions and 3 genes.

1. arsenical pump-driving ATPase
   ATP [cytosol] + an arsenite-[ArsD arsenite metallochaperone] complex [cytosol] + 4 H2O [cytosol] => ADP [cytosol] + phosphate [cytosol] + arsenous acid [extracellular] + an [ArsD arsenite metallochaperone] [cytosol] + H+ [cytosol]
   Genes: (EC042_3787) or (EC042_3786)

2. arsenate reductase
   arsenate + glutathione + a glutaredoxin dithiol + 2 H+ => arsenous acid + a [glutaredoxin]-glutathione disulfide + H2O  (cytosol)
   Genes: EC042_3788

3. RXN-21019
   arsenous acid + 3 glutathione => arsenic triglutathione + 3 H2O  (cytosol)

Genes: EC042_3787, EC042_3786, EC042_3788